# Metabolic pathways - Providencia xihuensis (part 6 of 7)
KEGG pathway pxh01100
Organism: Providencia xihuensis (Prokaryotes > Bacteria > Enterobacteria > Providencia)
Derived from the reference map by orthology, which does not show that the pathway is active here.
Only part of this genome's gene assignments is listed here.

Further reactions
Deoxyguanosine <=> dGMP. dGMP + H2O <=> Deoxyguanosine + Orthophosphate (R01968, EC 3.1.3.5, 3.1.3.89). Catalysed by 5'/3'-nucleotidase: surE; 5'-deoxynucleotidase: yfbR (ACE2AL_08380); 5'-nucleotidase / UDP-sugar diphosphatase: ushA.
Deoxyguanosine <=> Guanine. Deoxyguanosine + Orthophosphate <=> Guanine + 2-Deoxy-D-ribose 1-phosphate (R01969, EC 2.4.2.1). Catalysed by purine-nucleoside phosphorylase: deoD.
GTP <=> dGTP. GTP + Formate <=> dGTP + CO2 + H2O (R11633, EC 1.1.98.6). Catalysed by ribonucleoside-triphosphate reductase (formate): nrdD (ACE2AL_18545).
Dihydrofolate <=> Folate. Dihydrofolate + NAD+ <=> Folate + NADH + H+ (R02235, EC 1.5.1.3). Catalysed by dihydrofolate reductase: folA.
Folate <=> Tetrahydrofolate. Tetrahydrofolate + 2 NAD+ <=> Folate + 2 NADH + 2 H+ (R00937, EC 1.5.1.3). Catalysed by dihydrofolate reductase: folA.
Tetrahydrofolate <=> 10-Formyltetrahydrofolate. 10-Formyltetrahydrofolate + H2O <=> Formate + Tetrahydrofolate (R00944, EC 3.5.1.10). Catalysed by formyltetrahydrofolate deformylase: purU (ACE2AL_09900).
Tetrahydrofolate <=> 10-Formyltetrahydrofolate. L-Methionyl-tRNA + 10-Formyltetrahydrofolate <=> Tetrahydrofolate + N-Formylmethionyl-tRNA (R03940, EC 2.1.2.9). Catalysed by methionyl-tRNA formyltransferase: fmt (ACE2AL_19400).
Tetrahydrofolate <=> 5,10-Methenyltetrahydrofolate. 5'-Phosphoribosylglycinamide + 5,10-Methenyltetrahydrofolate + H2O <=> 5'-Phosphoribosyl-N-formylglycinamide + Tetrahydrofolate (R04326, EC 2.1.2.2). Catalysed by phosphoribosylglycinamide formyltransferase 1: purN.
Folate <=> Tetrahydrofolate. Tetrahydrofolate + 2 NADP+ <=> Folate + 2 NADPH + 2 H+ (R00940, EC 1.5.1.3). Catalysed by dihydrofolate reductase: folA.
Dihydrofolate <=> Folate. Dihydrofolate + NADP+ <=> Folate + NADPH + H+ (R02236, EC 1.5.1.3). Catalysed by dihydrofolate reductase: folA.
Thiosulfate <=> Sulfite. Thiosulfate + Cyanide ion <=> Sulfite + Thiocyanate (R01931, EC 2.8.1.1). Catalysed by thiosulfate/3-mercaptopyruvate sulfurtransferase: sseA; thiosulfate sulfurtransferase: glpE (ACE2AL_01070).
P1,P4-Bis(5'-adenosyl)tetraphosphate <=> ADP. P1,P4-Bis(5'-adenosyl)tetraphosphate + H2O <=> 2 ADP (R00125, EC 3.6.1.41). Catalysed by bis(5'-nucleosyl)-tetraphosphatase (symmetrical): apaH (ACE2AL_15975).
AMP <=> Adenine. AMP + H2O <=> Adenine + D-Ribose 5-phosphate (R00182, EC 3.2.2.4). Catalysed by pyrimidine/purine-5'-nucleotide nucleosidase: ppnN (ACE2AL_15780).
Adenosine <=> Adenine. Adenosine + Orthophosphate <=> Adenine + alpha-D-Ribose 1-phosphate (R01561, EC 2.4.2.1). Catalysed by purine-nucleoside phosphorylase: deoD.
AMP <=> Adenine. AMP + Diphosphate <=> Adenine + 5-Phospho-alpha-D-ribose 1-diphosphate (R00190, EC 2.4.2.7). Catalysed by adenine phosphoribosyltransferase: apt (ACE2AL_05230).
ATP <=> AMP. ATP + H2O <=> AMP + Diphosphate (R00087, EC 3.6.1.9). Catalysed by nucleoside triphosphate diphosphatase: mazG.
3',5'-Cyclic AMP <=> AMP. 3',5'-Cyclic AMP + H2O <=> AMP (R00191, EC 3.1.4.53). Catalysed by 3',5'-cyclic-AMP phosphodiesterase: cpdA (ACE2AL_16015).
dATP <=> dADP. dATP + Pyruvate <=> dADP + Phosphoenolpyruvate (R01138, EC 2.7.1.40). Catalysed by pyruvate kinase: pyk, pykF.
dADP <=> dAMP. ATP + dAMP <=> ADP + dADP (R01547, EC 2.7.4.3). Catalysed by adenylate kinase: adk.
dAMP <=> Deoxyadenosine. dAMP + H2O <=> Deoxyadenosine + Orthophosphate (R02088, EC 3.1.3.5, 3.1.3.89). Catalysed by 5'/3'-nucleotidase: surE; 5'-deoxynucleotidase: yfbR; 5'-nucleotidase / UDP-sugar diphosphatase: ushA.
Deoxyadenosine <=> Deoxyinosine. Deoxyadenosine + H2O <=> Deoxyinosine + Ammonia (R02556, EC 3.5.4.4). Catalysed by adenosine deaminase: add.
Deoxyadenosine <=> Adenine. Deoxyadenosine + Orthophosphate <=> Adenine + 2-Deoxy-D-ribose 1-phosphate (R02557, EC 2.4.2.1). Catalysed by purine-nucleoside phosphorylase: deoD.
ATP <=> dATP. ATP + Formate <=> dATP + CO2 + H2O (R11634, EC 1.1.98.6). Catalysed by ribonucleoside-triphosphate reductase (formate): nrdD.
Dimethyl sulfide <=> Dimethyl sulfoxide. Dimethyl sulfide + Menaquinone + H2O <=> Dimethyl sulfoxide + Menaquinol (R09501, EC 1.8.5.3). Catalysed by anaerobic dimethyl sulfoxide reductase subunit B: ACE2AL_11415; anaerobic dimethyl sulfoxide reductase subunit C: ACE2AL_06020, ACE2AL_11410.
L-Methionine <=> Methanethiol. L-Methionine + H2O <=> Methanethiol + Ammonia + 2-Oxobutanoate (R00654, EC 4.4.1.11). Catalysed by methionine-gamma-lyase: ACE2AL_03335.
Cob(I)yrinate a,c diamide <=> Adenosyl cobyrinate a,c diamide. Cob(I)yrinate a,c diamide + ATP <=> Adenosyl cobyrinate a,c diamide + Triphosphate (R05220, EC 2.5.1.17). Catalysed by cob(I)alamin adenosyltransferase: cobO.
1-(5'-Phosphoribosyl)-5-amino-4-imidazolecarboxamide <=> 5-Amino-4-imidazolecarboxyamide. 1-(5'-Phosphoribosyl)-5-amino-4-imidazolecarboxamide + Diphosphate <=> 5-Amino-4-imidazolecarboxyamide + 5-Phospho-alpha-D-ribose 1-diphosphate (R04378, EC 2.4.2.7). Catalysed by adenine phosphoribosyltransferase: apt.
IMP <=> Inosine. ATP + Inosine <=> ADP + IMP (R01131, EC 2.7.1.73). Catalysed by inosine kinase: ACE2AL_05270.
Inosine <=> Hypoxanthine. Inosine + H2O <=> Hypoxanthine + D-Ribose (R01770, EC 3.2.2.2). Catalysed by inosine/uridine nucleosidase: ACE2AL_02815.
Hypoxanthine <=> Deoxyinosine. Deoxyinosine + Orthophosphate <=> Hypoxanthine + 2-Deoxy-D-ribose 1-phosphate (R02748, EC 2.4.2.1). Catalysed by purine-nucleoside phosphorylase: deoD.
IMP <=> Hypoxanthine. IMP + Diphosphate <=> Hypoxanthine + 5-Phospho-alpha-D-ribose 1-diphosphate (R01132, EC 2.4.2.8). Catalysed by hypoxanthine phosphoribosyltransferase: hpt.
Dimethylallyl diphosphate <=> tRNA containing 6-isopentenyladenosine. Dimethylallyl diphosphate + tRNA adenine <=> Diphosphate + tRNA containing 6-isopentenyladenosine (R01122, EC 2.5.1.75). Catalysed by tRNA dimethylallyltransferase: miaA (ACE2AL_18950).
2-Oxobutanoate <=> Propanoyl-CoA. 2-Oxobutanoate + CoA <=> Propanoyl-CoA + Formate (R06987, EC 2.3.1.54). Catalysed by formate C-acetyltransferase: pflB.
D-Fructose 1-phosphate <=> Glycerone phosphate. D-Fructose 1-phosphate <=> Glycerone phosphate + D-Glyceraldehyde (R02568, EC 4.1.2.13). Catalysed by fructose-bisphosphate aldolase, class II: fbaA.
D-Fructose 1-phosphate <=> D-Fructose 1,6-bisphosphate. ATP + D-Fructose 1-phosphate <=> ADP + D-Fructose 1,6-bisphosphate (R13203, EC 2.7.1.56). Catalysed by 1-phosphofructokinase: fruK (ACE2AL_08800).
D-Mannose <=> D-Mannose 6-phosphate. Protein N(pi)-phospho-L-histidine + D-Mannose <=> Protein histidine + D-Mannose 6-phosphate (R02630, EC 2.7.1.191). Catalysed by mannose PTS system EIIAB component: manX (ACE2AL_09680).
alpha-D-Glucose <=> beta-D-Glucose (R01602, EC 5.1.3.3). Catalysed by aldose 1-epimerase: ACE2AL_06875.
alpha-D-Glucose 6-phosphate <=> alpha-D-Glucose. Protein N(pi)-phospho-L-histidine + D-Glucose <=> Protein histidine + alpha-D-Glucose 6-phosphate (R02738, EC 2.7.1.199). Catalysed by sugar PTS system EIIA component: crr (ACE2AL_07870); maltose/glucose PTS system EIICB component: ACE2AL_00670.
CTP <=> CMP. CTP + H2O <=> CMP + Diphosphate (R00515, EC 3.6.1.9). Catalysed by nucleoside triphosphate diphosphatase: mazG.
CMP <=> Cytosine. CMP + H2O <=> Cytosine + D-Ribose 5-phosphate (R00510, EC 3.2.2.10). Catalysed by pyrimidine/purine-5'-nucleotide nucleosidase: ppnN.
CMP <=> Cytidine. CMP + H2O <=> Cytidine + Orthophosphate (R00511, EC 3.1.3.5). Catalysed by 5'/3'-nucleotidase: surE; 5'-nucleotidase / UDP-sugar diphosphatase: ushA.
Uridine <=> Uracil. Uridine + H2O <=> Uracil + D-Ribose (R01080, EC 3.2.2.3). Catalysed by inosine/uridine nucleosidase: ACE2AL_02815.
Uracil <=> Cytosine. Cytosine + H2O <=> Uracil + Ammonia (R00974, EC 3.5.4.1). Catalysed by cytosine/creatinine deaminase: ACE2AL_05950.
CMP <=> Cytidine. ATP + Cytidine <=> ADP + CMP (R00513, EC 2.7.1.48). Catalysed by uridine kinase: udk (ACE2AL_14575).
CMP <=> Cytidine. UTP + Cytidine <=> UDP + CMP (R00516). Catalysed by uridine kinase: udk.
CMP <=> Cytidine. GTP + Cytidine <=> GDP + CMP (R00517, EC 2.7.1.48). Catalysed by uridine kinase: udk.
CMP <=> Cytidine. dATP + Cytidine <=> dADP + CMP (R01548). Catalysed by uridine kinase: udk.
CMP <=> Cytidine. dGTP + Cytidine <=> dGDP + CMP (R02091). Catalysed by uridine kinase: udk.
CMP <=> Cytidine. dCTP + Cytidine <=> dCDP + CMP (R02371). Catalysed by uridine kinase: udk.
CMP <=> Cytidine. dUTP + Cytidine <=> dUDP + CMP (R02372). Catalysed by uridine kinase: udk.
CDP <=> CMP. ATP + CMP <=> ADP + CDP (R00512, EC 2.7.4.25). Catalysed by CMP/dCMP kinase: cmk (ACE2AL_14140).
dCTP <=> dUTP. dCTP + H2O <=> dUTP + Ammonia (R02325, EC 3.5.4.13). Catalysed by dCTP deaminase: dcd (ACE2AL_14570).
dUDP <=> dUMP. ATP + dUMP <=> ADP + dUDP (R02098, EC 2.7.4.9). Catalysed by dTMP kinase: tmk.
dUTP <=> UTP. UTP + Formate <=> dUTP + CO2 + H2O (R11635, EC 1.1.98.6). Catalysed by ribonucleoside-triphosphate reductase (formate): nrdD.
CTP <=> dCTP. CTP + Formate <=> dCTP + CO2 + H2O (R11636, EC 1.1.98.6). Catalysed by ribonucleoside-triphosphate reductase (formate): nrdD.
L-Serine <=> D-Serine (R00589, EC 5.1.1.10). Catalysed by amino-acid racemase: alr.
D-Serine <=> Pyruvate. D-Serine <=> Pyruvate + Ammonia (R00221, EC 4.3.1.18). Catalysed by D-serine dehydratase: dsdA (ACE2AL_17855).
L-Serine <=> 5,10-Methylenetetrahydromethanopterin. L-Serine + 5,6,7,8-Tetrahydromethanopterin <=> 5,10-Methylenetetrahydromethanopterin + Glycine + H2O (R09099, EC 2.1.2.1). Catalysed by glycine hydroxymethyltransferase: glyA.
Chitobiose <=> N-Acetyl-D-glucosamine. Chitobiose + H2O <=> 2 N-Acetyl-D-glucosamine (R00022, EC 3.2.1.52). Catalysed by beta-N-acetylhexosaminidase: nagZ (ACE2AL_09005).
Uroporphyrinogen I <=> Coproporphyrinogen I. Uroporphyrinogen I <=> Coproporphyrinogen I + 4 CO2 (R04972, EC 4.1.1.37). Catalysed by uroporphyrinogen decarboxylase: hemE.
Heme <=> Heme O. Heme + H2O + trans,trans-Farnesyl diphosphate <=> Heme O + Diphosphate (R07411, EC 2.5.1.141). Catalysed by heme o synthase: cyoE (ACE2AL_03555).
Hydroxyproline <=> L-1-Pyrroline-3-hydroxy-5-carboxylate. Hydroxyproline + NAD+ <=> L-1-Pyrroline-3-hydroxy-5-carboxylate + NADH + H+ (R03291, EC 1.5.1.2). Catalysed by pyrroline-5-carboxylate reductase: proC.
Hydroxyproline <=> L-1-Pyrroline-3-hydroxy-5-carboxylate. Hydroxyproline + NADP+ <=> L-1-Pyrroline-3-hydroxy-5-carboxylate + NADPH + H+ (R03293, EC 1.5.1.2). Catalysed by pyrroline-5-carboxylate reductase: proC.
alpha-D-Ribose 1-phosphate <=> D-Ribose 5-phosphate (R01057, EC 5.4.2.2, 5.4.2.7). Catalysed by phosphoglucomutase: pgm; phosphopentomutase: deoB (ACE2AL_02975).
UMP <=> UTP. UTP + H2O <=> UMP + Diphosphate (R00662, EC 3.6.1.9). Catalysed by nucleoside triphosphate diphosphatase: mazG.
UMP <=> Uridine. UMP + H2O <=> Uridine + Orthophosphate (R00963, EC 3.1.3.5). Catalysed by 5'/3'-nucleotidase: surE; 5'-nucleotidase / UDP-sugar diphosphatase: ushA.
UMP <=> Uracil. UMP + Diphosphate <=> Uracil + 5-Phospho-alpha-D-ribose 1-diphosphate (R00966, EC 2.4.2.9). Catalysed by uracil phosphoribosyltransferase: upp (ACE2AL_09405).
UMP <=> Uridine. UTP + Uridine <=> UDP + UMP (R00967). Catalysed by uridine kinase: udk.
UMP <=> Uridine. GTP + Uridine <=> GDP + UMP (R00968, EC 2.7.1.48). Catalysed by uridine kinase: udk.
UMP <=> Uridine. ITP + Uridine <=> IDP + UMP (R00970). Catalysed by uridine kinase: udk.
UMP <=> Uridine. dGTP + Uridine <=> dGDP + UMP (R01880). Catalysed by uridine kinase: udk.
UMP <=> Uridine. dTTP + Uridine <=> dTDP + UMP (R02097). Catalysed by uridine kinase: udk.
UMP <=> Uridine. dCTP + Uridine <=> dCDP + UMP (R02327). Catalysed by uridine kinase: udk.
UMP <=> Uridine. dUTP + Uridine <=> dUDP + UMP (R02332). Catalysed by uridine kinase: udk.
UMP <=> Uracil. UMP + H2O <=> Uracil + D-Ribose 5-phosphate (R12955, EC 3.2.2.10). Catalysed by pyrimidine/purine-5'-nucleotide nucleosidase: ppnN.
Riboflavin <=> FMN. FMN + H2O <=> Riboflavin + Orthophosphate (R00548, EC 3.1.3.102, 3.1.3.2). Catalysed by acid phosphatase (class B): aphA (ACE2AL_10080); FMN hydrolase / 5-amino-6-(5-phospho-D-ribitylamino)uracil phosphatase: yigB.
Thiamin diphosphate <=> Thiamin monophosphate. Thiamin diphosphate + H2O <=> Thiamin monophosphate + Orthophosphate (R00615, EC 3.6.1.-). Catalysed by ribosome biogenesis GTPase / thiamine phosphate phosphatase: rsgA.
Thiamin diphosphate <=> Thiamin triphosphate. Thiamin diphosphate + ADP <=> Thiamin triphosphate + AMP (R11319, EC 2.7.4.3). Catalysed by adenylate kinase: adk.
myo-Inositol <=> 2,4,6/3,5-Pentahydroxycyclohexanone. myo-Inositol + NAD+ <=> 2,4,6/3,5-Pentahydroxycyclohexanone + NADH + H+ (R01183, EC 1.1.1.18). Catalysed by myo-inositol 2-dehydrogenase / D-chiro-inositol 1-dehydrogenase: iolG (ACE2AL_06225).
2,4,6/3,5-Pentahydroxycyclohexanone <=> 3D-3,5/4-Trihydroxycyclohexane-1,2-dione. 2,4,6/3,5-Pentahydroxycyclohexanone <=> 3D-3,5/4-Trihydroxycyclohexane-1,2-dione + H2O (R02782, EC 4.2.1.44). Catalysed by inosose dehydratase: iolE (ACE2AL_06260).
2-Polyprenyl-6-methoxyphenol <=> 2-Polyprenyl-6-methoxy-1,4-benzoquinone. 2-Polyprenyl-6-methoxyphenol + Oxygen <=> 2-Polyprenyl-6-methoxy-1,4-benzoquinone + H2O (R08773, EC 1.14.13.-). Catalysed by 2-octaprenyl-6-methoxyphenol hydroxylase: ubiH.
2-Polyprenyl-6-methoxy-1,4-benzoquinone <=> 2-Polyprenyl-3-methyl-6-methoxy-1,4-benzoquinone. 2-Polyprenyl-6-methoxy-1,4-benzoquinone + S-Adenosyl-L-methionine <=> 2-Polyprenyl-3-methyl-6-methoxy-1,4-benzoquinone + S-Adenosyl-L-homocysteine (R08774). Catalysed by demethylmenaquinone methyltransferase / 2-methoxy-6-polyprenyl-1,4-benzoquinol methylase: ubiE.
2-Polyprenyl-3-methyl-6-methoxy-1,4-benzoquinone <=> 2-Polyprenyl-3-methyl-5-hydroxy-6-methoxy-1,4-benzoquinone. 2-Polyprenyl-3-methyl-6-methoxy-1,4-benzoquinone + Reduced acceptor + Oxygen <=> 2-Polyprenyl-3-methyl-5-hydroxy-6-methoxy-1,4-benzoquinone + Acceptor + H2O (R08775, EC 1.14.13.-). Catalysed by 3-demethoxyubiquinol 3-hydroxylase: ubiF.
Links Ubiquinol and Ubiquinone. 2 Ubiquinol + Oxygen + 4 H+ <=> 2 Ubiquinone + 2 H2O + 4 H+ (R11325, EC 7.1.1.7). Catalysed by cytochrome bd ubiquinol oxidase subunit II: cydB (ACE2AL_11750), cydB (ACE2AL_15075).
Links Ubiquinol and Ubiquinone. 2 Ubiquinol + Oxygen + 8 H+ <=> 2 Ubiquinone + 2 H2O + 8 H+ (R11335, EC 7.1.1.3). Catalysed by cytochrome o ubiquinol oxidase subunit I: cyoB (ACE2AL_03570).
meso-2,6-Diaminoheptanedioate <=> UDP-N-acetylmuramoyl-L-alanyl-gamma-D-glutamyl-meso-2,6-diaminopimelate. ATP + UDP-N-acetylmuramoyl-L-alanyl-D-glutamate + meso-2,6-Diaminoheptanedioate <=> ADP + Orthophosphate + UDP-N-acetylmuramoyl-L-alanyl-gamma-D-glutamyl-meso-2,6-diaminopimelate (R02788, EC 6.3.2.13). Catalysed by UDP-N-acetylmuramoyl-L-alanyl-D-glutamate--2,6-diaminopimelate ligase: murE (ACE2AL_06480).
UDP-N-acetylmuramoyl-L-alanyl-gamma-D-glutamyl-meso-2,6-diaminopimelate <=> UDP-N-acetylmuramoyl-L-alanyl-D-glutamyl-6-carboxy-L-lysyl-D-alanyl-D-alanine. ATP + UDP-N-acetylmuramoyl-L-alanyl-gamma-D-glutamyl-meso-2,6-diaminopimelate + D-Alanyl-D-alanine <=> ADP + Orthophosphate + UDP-N-acetylmuramoyl-L-alanyl-D-glutamyl-6-carboxy-L-lysyl-D-alanyl-D-alanine (R04617, EC 6.3.2.10). Catalysed by UDP-N-acetylmuramoyl-tripeptide--D-alanyl-D-alanine ligase: murF (ACE2AL_06485).
UDP-N-acetylmuramoyl-L-alanyl-D-glutamyl-6-carboxy-L-lysyl-D-alanyl-D-alanine <=> Undecaprenyl-diphospho-N-acetylmuramoyl-L-alanyl-D-glutamyl-meso-2,6-diaminopimeloyl-D-alanyl-D-alanine. UDP-N-acetylmuramoyl-L-alanyl-D-glutamyl-6-carboxy-L-lysyl-D-alanyl-D-alanine + di-trans,poly-cis-Undecaprenyl phosphate <=> UMP + Undecaprenyl-diphospho-N-acetylmuramoyl-L-alanyl-D-glutamyl-meso-2,6-diaminopimeloyl-D-alanyl-D-alanine (R05630, EC 2.7.8.13). Catalysed by phospho-N-acetylmuramoyl-pentapeptide-transferase: mraY (ACE2AL_06490).
Undecaprenyl-diphospho-N-acetylmuramoyl-L-alanyl-D-glutamyl-meso-2,6-diaminopimeloyl-D-alanyl-D-alanine <=> Undecaprenyl-diphospho-N-acetylmuramoyl-(N-acetylglucosamine)-L-alanyl-D-glutamyl-meso-2,6-diaminopimeloyl-D-alanyl-D-alanine. Undecaprenyl-diphospho-N-acetylmuramoyl-L-alanyl-D-glutamyl-meso-2,6-diaminopimeloyl-D-alanyl-D-alanine + UDP-N-acetyl-alpha-D-glucosamine <=> Undecaprenyl-diphospho-N-acetylmuramoyl-(N-acetylglucosamine)-L-alanyl-D-glutamyl-meso-2,6-diaminopimeloyl-D-alanyl-D-alanine + UDP (R05032, EC 2.4.1.227). Catalysed by UDP-N-acetylglucosamine--N-acetylmuramyl-(pentapeptide) pyrophosphoryl-undecaprenol N-acetylglucosamine transferase: murG (ACE2AL_06505).
UDP-glucose <=> D-Glucose 1-phosphate. UDP-glucose + H2O <=> UMP + D-Glucose 1-phosphate (R00287, EC 3.6.1.9). Catalysed by nucleoside triphosphate diphosphatase: mazG.
L-Xylulose <=> L-Xylulose 1-phosphate. ATP + L-Xylulose <=> ADP + L-Xylulose 1-phosphate (R01902, EC 2.7.1.5). Catalysed by rhamnulokinase: rhaB (ACE2AL_05530).
L-Xylulose 1-phosphate <=> Glycolaldehyde. L-Xylulose 1-phosphate <=> Glycerone phosphate + Glycolaldehyde (R01785, EC 4.1.2.19). Catalysed by rhamnulose-1-phosphate aldolase: rhaD (ACE2AL_05520).
O-Succinyl-L-homoserine <=> 2-Oxobutanoate. O-Succinyl-L-homoserine + H2O <=> 2-Oxobutanoate + Succinate + Ammonia (R00999, EC 2.5.1.48). Catalysed by cystathionine gamma-synthase: metB.
O-Succinyl-L-homoserine <=> L-Homocysteine. O-Succinyl-L-homoserine + Hydrogen sulfide <=> L-Homocysteine + Succinate (R01288, EC 2.5.1.48). Catalysed by cystathionine gamma-synthase: metB.
Phenylacetyl-CoA <=> Phenylacetic acid. Phenylacetyl-CoA + H2O <=> Phenylacetic acid + CoA (R09840, EC 3.1.2.-). Catalysed by acyl-CoA thioesterase: paaI (ACE2AL_00950).
Nicotinate D-ribonucleotide <=> Nicotinate. Nicotinate D-ribonucleotide + Diphosphate + ADP + Orthophosphate <=> Nicotinate + 5-Phospho-alpha-D-ribose 1-diphosphate + ATP + H2O + H+ (R01724, EC 6.3.4.21). Catalysed by nicotinate phosphoribosyltransferase: pncB (ACE2AL_14025).
Nicotinate <=> Nicotinamide. Nicotinamide + H2O <=> Nicotinate + Ammonia (R01268, EC 3.5.1.19). Catalysed by nicotinamidase/pyrazinamidase: pncA (ACE2AL_09855).
Nicotinate D-ribonucleotide <=> Deamino-NAD+. Deamino-NAD+ + H2O <=> AMP + Nicotinate D-ribonucleotide (R03004, EC 3.6.1.22, 3.6.1.9). Catalysed by NAD+ diphosphatase: nudC (ACE2AL_01925); nucleoside triphosphate diphosphatase: mazG.
Nicotinate D-ribonucleotide <=> Nicotinate D-ribonucleoside. Nicotinate D-ribonucleotide + H2O <=> Nicotinate D-ribonucleoside + Orthophosphate (R03346, EC 3.1.3.5). Catalysed by 5'/3'-nucleotidase: surE; 5'-nucleotidase / UDP-sugar diphosphatase: ushA.
Nicotinate D-ribonucleoside <=> Nicotinate. Nicotinate D-ribonucleoside + Orthophosphate <=> Nicotinate + alpha-D-Ribose 1-phosphate + H+ (R02295, EC 2.4.2.1). Catalysed by purine-nucleoside phosphorylase: deoD.
NAD+ <=> NADP+. ATP + NAD+ <=> ADP + NADP+ (R00104, EC 2.7.1.23). Catalysed by NAD+ kinase: nadK (ACE2AL_07390).
NAD+ <=> NADP+. NADPH + NAD+ <=> NADP+ + NADH (R00112, EC 1.6.1.1). Catalysed by NAD(P) transhydrogenase: sthA (ACE2AL_19680).
NAD+ <=> Nicotinamide. NAD+ + Histone N6-acetyl-L-lysine + H2O <=> Nicotinamide + Histone-L-lysine + O-Acetyl-ADP-ribose + H+ (R10633, EC 2.3.1.286). Catalysed by NAD-dependent protein deacetylase/lipoamidase: cobB (ACE2AL_09060).
NAD+ <=> Nicotinamide. NAD+ + Protein N6-acetyl-L-lysine + H2O <=> Nicotinamide + Protein lysine + O-Acetyl-ADP-ribose + H+ (R10634, EC 2.3.1.286). Catalysed by NAD-dependent protein deacetylase/lipoamidase: cobB.
NAD+ <=> NADP+. NADPH + NAD+ + H+ <=> NADP+ + NADH + H+ (R13176, EC 7.1.1.1). Catalysed by proton-translocating NAD(P)+ transhydrogenase subunit beta: pntB (ACE2AL_11030).
dGDP <=> dGTP. dGTP + Pyruvate <=> dGDP + Phosphoenolpyruvate (R01858, EC 2.7.1.40). Catalysed by pyruvate kinase: pyk, pykF.
dGDP <=> dGMP. ATP + dGMP <=> ADP + dGDP (R02090, EC 2.7.4.8). Catalysed by guanylate kinase: gmk.
dCDP <=> dCMP. ATP + dCMP <=> ADP + dCDP (R01665, EC 2.7.4.25). Catalysed by CMP/dCMP kinase: cmk.
L-Alanine <=> D-Alanine (R00401, EC 5.1.1.1). Catalysed by alanine racemase: alr (ACE2AL_02525), alr (ACE2AL_09825).
Formate <=> CO2. Formate + NAD+ <=> H+ + CO2 + NADH (R00519, EC 1.17.1.9). Catalysed by formate dehydrogenase major subunit: fdnG (ACE2AL_20310); formate dehydrogenase iron-sulfur subunit: fdxH (ACE2AL_20305); formate dehydrogenase subunit gamma: fdoI (ACE2AL_20300).
L-Arginine <=> D-Arginine (R00567, EC 5.1.1.10). Catalysed by amino-acid racemase: alr.
Indole <=> L-Tryptophan. L-Tryptophan + H2O <=> Indole + Pyruvate + Ammonia (R00673, EC 4.1.99.1). Catalysed by tryptophanase: ACE2AL_17125.
Indole <=> L-Tryptophan. L-Serine + Indole <=> L-Tryptophan + H2O (R00674, EC 4.2.1.20). Catalysed by tryptophan synthase alpha chain: trpA.
Pyridoxal phosphate <=> Pyridoxamine phosphate. Pyridoxamine phosphate + H2O + Oxygen <=> Pyridoxal phosphate + Ammonia + Hydrogen peroxide (R00277, EC 1.4.3.5). Catalysed by pyridoxamine 5'-phosphate oxidase: pdxH.
Pyridoxamine phosphate <=> Pyridoxamine. ATP + Pyridoxamine <=> ADP + Pyridoxamine phosphate (R02493, EC 2.7.1.35). Catalysed by pyridoxine kinase: pdxK, pdxY.
D-Gluconic acid <=> 6-Phospho-D-gluconate. ATP + D-Gluconic acid <=> ADP + 6-Phospho-D-gluconate (R01737, EC 2.7.1.12). Catalysed by gluconokinase: gntK (ACE2AL_02130).
2-Dehydro-3-deoxy-D-gluconate <=> (4S)-4,6-Dihydroxy-2,5-dioxohexanoate. 2-Dehydro-3-deoxy-D-gluconate + NAD+ <=> (4S)-4,6-Dihydroxy-2,5-dioxohexanoate + NADH + H+ (R01542, EC 1.1.1.127). Catalysed by 2-dehydro-3-deoxy-D-gluconate 5-dehydrogenase: kduD (ACE2AL_01780).
O-Phospho-L-serine <=> L-Cysteine. O-Phospho-L-serine + Hydrogen sulfide <=> L-Cysteine + Orthophosphate (R07274, EC 2.5.1.47). Catalysed by cysteine synthase: cysK.
Thymine <=> Thymidine. Thymidine + Orthophosphate <=> Thymine + 2-Deoxy-D-ribose 1-phosphate (R01570, EC 2.4.2.4). Catalysed by thymidine phosphorylase: deoA (ACE2AL_02970).
dTTP <=> dTMP. dTTP + H2O <=> dTMP + Diphosphate (R11323, EC 3.6.1.9). Catalysed by nucleoside triphosphate diphosphatase: mazG.
dTMP <=> Thymine. dTMP + H2O <=> Thymine + 2-Deoxy-D-ribose 1-phosphate (R12956, EC 3.2.2.10). Catalysed by pyrimidine/purine-5'-nucleotide nucleosidase: ppnN.
Thymidine <=> dTMP. dTMP + H2O <=> Thymidine + Orthophosphate (R01569, EC 3.1.3.5, 3.1.3.89). Catalysed by 5'/3'-nucleotidase: surE; 5'-deoxynucleotidase: yfbR; 5'-nucleotidase / UDP-sugar diphosphatase: ushA.
7,8-Diaminononanoate <=> 8-Amino-7-(carboxyamino)nonanoate. 7,8-Diaminononanoate + CO2 <=> 8-Amino-7-(carboxyamino)nonanoate (R12933, EC 6.3.3.3). Catalysed by dethiobiotin synthetase: bioD.
3-Hydroxypimeloyl-CoA <=> 3-Oxopimeloyl-CoA. 3-Hydroxypimeloyl-CoA + NAD+ <=> 3-Oxopimeloyl-CoA + NADH + H+ (R05305, EC 1.1.1.35). Catalysed by 3-hydroxyacyl-CoA dehydrogenase / enoyl-CoA hydratase / 3-hydroxybutyryl-CoA epimerase: fadJ; 3-hydroxyacyl-CoA dehydrogenase / enoyl-CoA hydratase / 3-hydroxybutyryl-CoA epimerase / enoyl-CoA isomerase: fadB.
3-Oxopimeloyl-CoA <=> Glutaryl-CoA. 3-Oxopimeloyl-CoA + CoA <=> Glutaryl-CoA + Acetyl-CoA (R05586, EC 2.3.1.16). Catalysed by acetyl-CoA acyltransferase: fadA, fadI.
Biotin <=> Biotinyl-5'-AMP. ATP + Biotin <=> Diphosphate + Biotinyl-5'-AMP (R01074, EC 6.3.4.15). Catalysed by BirA family transcriptional regulator, biotin operon repressor / biotin---[acetyl-CoA-carboxylase] ligase: birA (ACE2AL_19610).
Biotinyl-5'-AMP <=> Holo-[carboxylase]. Biotinyl-5'-AMP + Apo-[carboxylase] <=> AMP + Holo-[carboxylase] (R05145, EC 6.3.4.15). Catalysed by BirA family transcriptional regulator, biotin operon repressor / biotin---[acetyl-CoA-carboxylase] ligase: birA.
Urea <=> HCO3-. Urea + 2 H2O <=> HCO3- + 2 Ammonia (R13420, EC 3.5.1.5). Catalysed by urease subunit gamma: ACE2AL_05640.
S-Adenosyl-L-homocysteine <=> S-Inosyl-L-homocysteine. S-Adenosyl-L-homocysteine + H2O <=> S-Inosyl-L-homocysteine + Ammonia (R00193, EC 3.5.4.28). Catalysed by 5-methylthioadenosine/S-adenosylhomocysteine deaminase: ACE2AL_03195.
Tetrahydrobiopterin <=> 7,8-Dihydrobiopterin. Tetrahydrobiopterin + NADP+ <=> 7,8-Dihydrobiopterin + NADPH + H+ (R11765, EC 1.5.1.3). Catalysed by dihydrofolate reductase: folA.
O-Acetyl-L-serine <=> S-Sulfo-L-cysteine. O-Acetyl-L-serine + Thiosulfate <=> S-Sulfo-L-cysteine + Acetate (R03132, EC 2.5.1.144). Catalysed by S-sulfo-L-cysteine synthase (O-acetyl-L-serine-dependent): cysM (ACE2AL_07865).
2-Hydroxyhepta-2,4-dienedioate <=> 2,4-Dihydroxyhept-2-enedioate. 2-Hydroxyhepta-2,4-dienedioate + H2O <=> 2,4-Dihydroxyhept-2-enedioate (R06897, EC 4.2.1.-). Catalysed by 2-oxo-hept-3-ene-1,7-dioate hydratase: hpaH (ACE2AL_03920).
2-Oxohept-3-enedioate <=> 2,4-Dihydroxyhept-2-enedioate. 2-Oxohept-3-enedioate + H2O <=> 2,4-Dihydroxyhept-2-enedioate (R04132, EC 4.2.1.-). Catalysed by 2-oxo-hept-3-ene-1,7-dioate hydratase: hpaH.
S-Formylglutathione <=> Formate. S-Formylglutathione + H2O <=> Formate + Glutathione (R00527, EC 3.1.2.12). Catalysed by S-formylglutathione hydrolase: fghA (ACE2AL_06945).
Propanoate <=> Propanoyl-CoA. ATP + Propanoate + CoA <=> AMP + Diphosphate + Propanoyl-CoA (R00925, EC 6.2.1.1). Catalysed by acetyl-CoA synthetase: acs.
Propanoate <=> Propanoyl phosphate. ATP + Propanoate <=> ADP + Propanoyl phosphate (R01353, EC 2.7.2.1). Catalysed by acetate kinase: ackA.
D-Tagatose 6-phosphate <=> D-Tagatose 1,6-bisphosphate. D-Tagatose 6-phosphate + ATP <=> D-Tagatose 1,6-bisphosphate + ADP (R03236, EC 2.7.1.11). Catalysed by 6-phosphofructokinase 1: pfkA.
D-Tagatose 1,6-bisphosphate <=> D-Glyceraldehyde 3-phosphate. D-Tagatose 1,6-bisphosphate <=> Glycerone phosphate + D-Glyceraldehyde 3-phosphate (R01069, EC 4.1.2.40). Catalysed by D-tagatose-1,6-bisphosphate aldolase subunit GatZ/KbaZ: kbaZ (ACE2AL_01820).
D-Tagatose 6-phosphate <=> D-Tagatose 1,6-bisphosphate. CTP + D-Tagatose 6-phosphate <=> CDP + D-Tagatose 1,6-bisphosphate (R03237, EC 2.7.1.11). Catalysed by 6-phosphofructokinase 1: pfkA.
D-Tagatose 6-phosphate <=> D-Tagatose 1,6-bisphosphate. UTP + D-Tagatose 6-phosphate <=> UDP + D-Tagatose 1,6-bisphosphate (R03238, EC 2.7.1.11). Catalysed by 6-phosphofructokinase 1: pfkA.
D-Tagatose 6-phosphate <=> D-Tagatose 1,6-bisphosphate. ITP + D-Tagatose 6-phosphate <=> IDP + D-Tagatose 1,6-bisphosphate (R03239, EC 2.7.1.11). Catalysed by 6-phosphofructokinase 1: pfkA.
Glycerone <=> Glycerone phosphate. Phosphoenolpyruvate + Glycerone <=> Pyruvate + Glycerone phosphate (R01012, EC 2.7.1.121). Catalysed by phosphoenolpyruvate---glycerone phosphotransferase subunit DhaL: dhaL (ACE2AL_12680).
3,4-Dihydroxymandelaldehyde <=> 3,4-Dihydroxyphenylethyleneglycol. 3,4-Dihydroxyphenylethyleneglycol + NAD+ <=> 3,4-Dihydroxymandelaldehyde + NADH + H+ (R04880, EC 1.1.1.1). Catalysed by acetaldehyde dehydrogenase / alcohol dehydrogenase: adhE.
Creatinine <=> N-Methylhydantoin. Creatinine + H2O <=> N-Methylhydantoin + Ammonia (R02922, EC 3.5.4.21). Catalysed by cytosine/creatinine deaminase: ACE2AL_05950.
L-Glutamate 5-semialdehyde <=> L-Glutamate. L-Glutamate 5-semialdehyde + NAD+ + H2O <=> L-Glutamate + NADH + H+ (R00245, EC 1.2.1.88). Catalysed by RHH-type transcriptional regulator, proline utilization regulon repressor / proline dehydrogenase / delta 1-pyrroline-5-carboxylate dehydrogenase: putA.
3'-Phosphoadenylyl sulfate <=> Adenylyl sulfate. 3'-Phosphoadenylyl sulfate + H2O <=> Adenylyl sulfate + Orthophosphate (R00508, EC 3.1.3.7). Catalysed by 3'(2'), 5'-bisphosphate nucleotidase: cysQ (ACE2AL_18875).
sn-Glycerol 3-phosphate <=> Glycerone phosphate. sn-Glycerol 3-phosphate + NAD+ <=> Glycerone phosphate + NADH + H+ (R00842, EC 1.1.1.94). Catalysed by glycerol-3-phosphate dehydrogenase (NAD(P)+): gpsA (ACE2AL_20015).
sn-Glycerol 3-phosphate <=> Glycerone phosphate. sn-Glycerol 3-phosphate + NADP+ <=> Glycerone phosphate + NADPH + H+ (R00844, EC 1.1.1.94). Catalysed by glycerol-3-phosphate dehydrogenase (NAD(P)+): gpsA.
sn-Glycerol 3-phosphate <=> Glycerol. ATP + Glycerol <=> ADP + sn-Glycerol 3-phosphate (R00847, EC 2.7.1.30). Catalysed by glycerol kinase: ACE2AL_05280.
sn-Glycerol 3-phosphate <=> Glycerone phosphate. sn-Glycerol 3-phosphate + FAD <=> Glycerone phosphate + FADH2 (R00848, EC 1.1.5.3). Catalysed by glycerol-3-phosphate dehydrogenase subunit B: glpB (ACE2AL_17295).
